Exchange/demand reaction in Lactobacillus helveticus DSM 20075
Subsystem of AGORA 1.03 Lactobacillus helveticus DSM 20075, a genome-scale metabolic model of Lactobacillus helveticus DSM 20075. It holds 127 reactions and 117 genes.

- ATP + H2O → ADP + H+ + phosphate in the cytosol. Demand for ATP, Cytosolic, no gene assigned.
- → DNA replication in the cytosol. DNA replication, encoded by (585520.4.peg.1105 and 585520.4.peg.1106 and 585520.4.peg.1349 and 585520.4.peg.1533 and 585520.4.peg.1582 and 585520.4.peg.1613 and 585520.4.peg.1635 and 585520.4.peg.1864 and 585520.4.peg.19 and 585520.4.peg.1919 and 585520.4.peg.26 and 585520.4.peg.28 and 585520.4.peg.29 and 585520.4.peg.32 and 585520.4.peg.33 and 585520.4.peg.600 and 585520.4.peg.606 and 585520.4.peg.780 and 585520.4.peg.832 and 585520.4.peg.842 and 585520.4.peg.850 and 585520.4.peg.851 and 585520.4.peg.857 and 585520.4.peg.967 and 585520.4.peg.968) or (585520.4.peg.1105 and 585520.4.peg.1106 and 585520.4.peg.1349 and 585520.4.peg.1533 and 585520.4.peg.1582 and 585520.4.peg.1613 and 585520.4.peg.1635 and 585520.4.peg.19 and 585520.4.peg.1919 and 585520.4.peg.26 and 585520.4.peg.28 and 585520.4.peg.29 and 585520.4.peg.32 and 585520.4.peg.33 and 585520.4.peg.600 and 585520.4.peg.606 and 585520.4.peg.832 and 585520.4.peg.842 and 585520.4.peg.850 and 585520.4.peg.851 and 585520.4.peg.967 and 585520.4.peg.968).
- → Protein biosynthesis in the cytosol. Protein biosynthesis, encoded by 585520.4.peg.1101 and 585520.4.peg.1102 and 585520.4.peg.1103 and 585520.4.peg.1261 and 585520.4.peg.1285 and 585520.4.peg.1313 and 585520.4.peg.1322 and 585520.4.peg.1323 and 585520.4.peg.1338 and 585520.4.peg.1339 and 585520.4.peg.1348 and 585520.4.peg.1505 and 585520.4.peg.1534 and 585520.4.peg.1535 and 585520.4.peg.1541 and 585520.4.peg.1583 and 585520.4.peg.1590 and 585520.4.peg.1602 and 585520.4.peg.1605 and 585520.4.peg.1626 and 585520.4.peg.1634 and 585520.4.peg.1650 and 585520.4.peg.1651 and 585520.4.peg.1677 and 585520.4.peg.1707 and 585520.4.peg.1758 and 585520.4.peg.1853 and 585520.4.peg.1920 and 585520.4.peg.1921 and 585520.4.peg.25 and 585520.4.peg.27 and 585520.4.peg.34 and 585520.4.peg.379 and 585520.4.peg.395 and 585520.4.peg.399 and 585520.4.peg.489 and 585520.4.peg.502 and 585520.4.peg.506 and 585520.4.peg.513 and 585520.4.peg.514 and 585520.4.peg.516 and 585520.4.peg.517 and 585520.4.peg.518 and 585520.4.peg.519 and 585520.4.peg.520 and 585520.4.peg.521 and 585520.4.peg.522 and 585520.4.peg.523 and 585520.4.peg.524 and 585520.4.peg.525 and 585520.4.peg.526 and 585520.4.peg.527 and 585520.4.peg.528 and 585520.4.peg.529 and 585520.4.peg.530 and 585520.4.peg.531 and 585520.4.peg.532 and 585520.4.peg.533 and 585520.4.peg.534 and 585520.4.peg.535 and 585520.4.peg.536 and 585520.4.peg.540 and 585520.4.peg.541 and 585520.4.peg.542 and 585520.4.peg.544 and 585520.4.peg.549 and 585520.4.peg.550 and 585520.4.peg.568 and 585520.4.peg.569 and 585520.4.peg.579 and 585520.4.peg.583 and 585520.4.peg.593 and 585520.4.peg.594 and 585520.4.peg.710 and 585520.4.peg.758 and 585520.4.peg.781 and 585520.4.peg.860 and 585520.4.peg.879 and 585520.4.peg.880.
- → RNA transcription in the cytosol. RNA transcription, encoded by (585520.4.peg.1532 and 585520.4.peg.1580 and 585520.4.peg.1603 and 585520.4.peg.1614 and 585520.4.peg.221 and 585520.4.peg.273 and 585520.4.peg.35 and 585520.4.peg.511 and 585520.4.peg.543 and 585520.4.peg.644 and 585520.4.peg.839) or (585520.4.peg.1532 and 585520.4.peg.1580 and 585520.4.peg.1603 and 585520.4.peg.1614 and 585520.4.peg.273 and 585520.4.peg.35 and 585520.4.peg.460 and 585520.4.peg.511 and 585520.4.peg.543 and 585520.4.peg.644 and 585520.4.peg.839) or (585520.4.peg.1532 and 585520.4.peg.1580 and 585520.4.peg.1603 and 585520.4.peg.1614 and 585520.4.peg.273 and 585520.4.peg.35 and 585520.4.peg.510 and 585520.4.peg.511 and 585520.4.peg.543 and 585520.4.peg.644 and 585520.4.peg.839).
Boundary reactions, cytosol, leaves the system: glycolaldehyde; Hydroquinone.
Boundary reactions, cytosol, both ways: 4,5-dihydroxy-2,3-pentanedione; Produced biomass.
Boundary reactions, extracellular space, both ways: 4-Aminobenzoate; 5-Methyltetrahydrofolate; chenodeoxycholate; acetate; acetaldehyde; Adenosine; D-alanine; L-alanine; L-alanyl-L-aspartate; L-alanyl-L-glutamine; L-alanyl-L-glutamate; L-alanylglycine; L-alanyl-L-histidine; L-alanyl-L-leucine; L-alanyl-L-threonine; L-arabinose; Arbutin; L-argininium(1+); L-asparagine; L-aspartate(1-); Biotin; calcium(2+); Cadmium; cellobiose; L-cysteinylglycine; Cholate; Chloride; carbon dioxide; Co2+; Cu2+; L-cysteine; Dextrin; glycochenodeoxycholate; Dephospho-CoA; ethanol; Fe2+; Fe3+; Folate; Formate; D-Fructose; Fumarate; D-Galactose; glycocholate; D-glucose; L-glutamine; L-glutamate(1-); Glycine; Glycyl-L-asparagine; Glycyl-L-aspartate; Glycerol; Glycerol 3-phosphate; Gly-Cys; Glycyl-L-glutamine; Glycyl-L-glutamate; Glycylleucine; Glycyl-L-methionine; Glycylphenylalanine; Glycylproline; Glycyl-L-tyrosine; proton; Water; Hg2+; L-histidine; Hypoxanthine; L-isoleucine; indole-3-acetate; potassium; (R)-lactate; (S)-lactate; Lactose; L-leucine; L-lysinium(1+); Maltose; Maltohexaose; maltotriose; D-Mannose; mannotriose (beta-1,4); D-Methionine; L-methionine; L-methionyl-L-alanine; L-methionine-R-sulfoxide; L-Methionine Sulfoxide; magnesium; Mn2+; Sodium; Nicotinate; Ammonium; NMN; O2; Lead; L-phenylalanine; hydrogenphosphate; (R)-Pantothenate; L-proline; Putrescine; Pyridoxal; Riboflavin; Salicin; D-glucitol; D-serine; L-serine; sulfate; Spermidine; Stachyose; Taurine; taurocholate; taurochenodeoxycholate; 5,6,7,8-Tetrahydrofolate; Thiamin; L-threonine; Thymidine; Trehalose; L-tryptophan; L-tyrosine; uracil; Urea; L-valine; Xanthine; Zinc.

Genes: 585520.4.peg.1105, 585520.4.peg.1106, 585520.4.peg.1349, 585520.4.peg.1533, 585520.4.peg.1582, 585520.4.peg.1613, 585520.4.peg.1635, 585520.4.peg.1864, 585520.4.peg.19, 585520.4.peg.1919, 585520.4.peg.26, 585520.4.peg.28, 585520.4.peg.29, 585520.4.peg.32, 585520.4.peg.33, 585520.4.peg.600, 585520.4.peg.606, 585520.4.peg.780, 585520.4.peg.832, 585520.4.peg.842, 585520.4.peg.850, 585520.4.peg.851, 585520.4.peg.857, 585520.4.peg.967, 585520.4.peg.968, 585520.4.peg.1101, 585520.4.peg.1102, 585520.4.peg.1103, 585520.4.peg.1261, 585520.4.peg.1285, 585520.4.peg.1313, 585520.4.peg.1322, 585520.4.peg.1323, 585520.4.peg.1338, 585520.4.peg.1339, 585520.4.peg.1348, 585520.4.peg.1505, 585520.4.peg.1534, 585520.4.peg.1535, 585520.4.peg.1541, 585520.4.peg.1583, 585520.4.peg.1590, 585520.4.peg.1602, 585520.4.peg.1605, 585520.4.peg.1626, 585520.4.peg.1634, 585520.4.peg.1650, 585520.4.peg.1651, 585520.4.peg.1677, 585520.4.peg.1707, 585520.4.peg.1758, 585520.4.peg.1853, 585520.4.peg.1920, 585520.4.peg.1921, 585520.4.peg.25, 585520.4.peg.27, 585520.4.peg.34, 585520.4.peg.379, 585520.4.peg.395, 585520.4.peg.399, 585520.4.peg.489, 585520.4.peg.502, 585520.4.peg.506, 585520.4.peg.513, 585520.4.peg.514, 585520.4.peg.516, 585520.4.peg.517, 585520.4.peg.518, 585520.4.peg.519, 585520.4.peg.520, 585520.4.peg.521, 585520.4.peg.522, 585520.4.peg.523, 585520.4.peg.524, 585520.4.peg.525, 585520.4.peg.526, 585520.4.peg.527, 585520.4.peg.528, 585520.4.peg.529, 585520.4.peg.530, 585520.4.peg.531, 585520.4.peg.532, 585520.4.peg.533, 585520.4.peg.534, 585520.4.peg.535, 585520.4.peg.536, 585520.4.peg.540, 585520.4.peg.541, 585520.4.peg.542, 585520.4.peg.544, 585520.4.peg.549, 585520.4.peg.550, 585520.4.peg.568, 585520.4.peg.569, 585520.4.peg.579, 585520.4.peg.583, 585520.4.peg.593, 585520.4.peg.594, 585520.4.peg.710, 585520.4.peg.758, 585520.4.peg.781, 585520.4.peg.860, 585520.4.peg.879, 585520.4.peg.880, 585520.4.peg.1532, 585520.4.peg.1580, 585520.4.peg.1603, 585520.4.peg.1614, 585520.4.peg.221, 585520.4.peg.273, 585520.4.peg.35, 585520.4.peg.511, 585520.4.peg.543, 585520.4.peg.644, 585520.4.peg.839, 585520.4.peg.460, 585520.4.peg.510